A KEGG organism pathway
Organism: Clostridium perfringens ATCC 13124 (Prokaryotes > Bacteria > Clostridia > Clostridium) (part 2 of 2)
The steps and any description are KEGG's general ones. This genome's genes are matched to them by orthology.

Further reactions
- 3-Phospho-D-glycerate <=> 3-Phosphonooxypyruvate. 3-Phospho-D-glycerate + NAD+ <=> 3-Phosphonooxypyruvate + NADH + H+ (R01513, EC 1.1.1.95). Catalysed by D-3-phosphoglycerate dehydrogenase / 2-oxoglutarate reductase: CPF_0061.
- L-Serine <=> Pyruvate. L-Serine <=> Pyruvate + Ammonia (R00220, EC 4.3.1.17, 4.3.1.19). Catalysed by L-serine dehydratase: sdhB (CPF_1245), sdhA (CPF_1246), sdhB (CPF_2959), sdhA (CPF_2960); threonine dehydratase: tdcB (CPF_1368).
- L-Cystathionine <=> L-Homocysteine. L-Cystathionine + H2O <=> L-Homocysteine + Ammonia + Pyruvate (R01286, EC 4.4.1.13). Catalysed by cysteine-S-conjugate beta-lyase: metC (CPF_0169).
- L-Homocysteine <=> L-Methionine. 5-Methyltetrahydrofolate + L-Homocysteine <=> Tetrahydrofolate + L-Methionine (R00946, EC 2.1.1.13). Catalysed by 5-methyltetrahydrofolate--homocysteine methyltransferase: CPF_1670.
- 2-Oxo-5-methylthiopentanoic acid <=> Homomethionine. 2-Oxo-5-methylthiopentanoic acid + L-Amino acid <=> Homomethionine + 2-Oxo acid (R08622, EC 2.6.1.-). Catalysed by branched-chain amino acid aminotransferase: ilvE.
- D-Glycerate <=> 2-Phospho-D-glycerate. D-Glycerate + ATP <=> 2-Phospho-D-glycerate + ADP (R08572, EC 2.7.1.165). Catalysed by glycerate 2-kinase: glxK (CPF_0854).
- 2-Phospho-D-glycerate <=> Phosphoenolpyruvate. 2-Phospho-D-glycerate <=> Phosphoenolpyruvate + H2O (R00658, EC 4.2.1.11). Catalysed by enolase 1/2/3: eno (CPF_1505).
- 2-Phospho-D-glycerate <=> 3-Phospho-D-glycerate (R01518, EC 5.4.2.12). Catalysed by 2,3-bisphosphoglycerate-independent phosphoglycerate mutase: gpmI (CPF_1508).
- Ammonia <=> Carbamoyl phosphate. ATP + Ammonia + HCO3- <=> ADP + Carbamoyl phosphate + H2O (R00150, EC 2.7.2.2). Catalysed by carbamate kinase: arcC (CPF_0164).
- Ammonia <=> L-Glutamine. L-Glutamine + H2O <=> L-Glutamate + Ammonia (R00256, EC 3.5.1.2, 6.3.5.5). Catalysed by glutaminase: CPF_0571, CPF_2251; carbamoyl-phosphate synthase large subunit: carB; carbamoyl-phosphate synthase small subunit: carA.
- L-Proline <=> (S)-1-Pyrroline-5-carboxylate. L-Proline + NAD+ <=> (S)-1-Pyrroline-5-carboxylate + NADH + H+ (R01248, EC 1.5.1.2). Catalysed by pyrroline-5-carboxylate reductase: proC (CPF_2969).
- L-Proline <=> (S)-1-Pyrroline-5-carboxylate. L-Proline + NADP+ <=> (S)-1-Pyrroline-5-carboxylate + NADPH + H+ (R01251, EC 1.5.1.2). Catalysed by pyrroline-5-carboxylate reductase: proC.
- ATP + Glycerol <=> ADP + sn-Glycerol 3-phosphate (R00847, EC 2.7.1.30). Catalysed by glycerol kinase: glpK (CPF_2876).
- Links Glycerol and Glycerone. Glycerol + NAD+ <=> Glycerone + NADH + H+ (R01034, EC 1.1.1.6). Catalysed by glycerol dehydrogenase: gldA (CPF_0094).
- Links D-Glyceraldehyde and D-Glycerate. D-Glyceraldehyde + NAD+ + H2O <=> D-Glycerate + NADH + H+ (R01752, EC 1.2.1.3). Catalysed by aldehyde dehydrogenase (NAD+): CPF_2610.
- CDP-diacylglycerol <=> Phosphatidylserine. CDP-diacylglycerol + L-Serine <=> CMP + Phosphatidylserine (R01800, EC 2.7.8.8). Catalysed by CDP-diacylglycerol---serine O-phosphatidyltransferase: pssA (CPF_1536).
- Phosphatidylserine <=> Phosphatidylethanolamine. Phosphatidylserine <=> Phosphatidylethanolamine + CO2 (R02055, EC 4.1.1.65). Catalysed by phosphatidylserine decarboxylase: psd (CPF_0033).
- Phosphatidate <=> CDP-diacylglycerol. CTP + Phosphatidate <=> Diphosphate + CDP-diacylglycerol (R01799, EC 2.7.7.41). Catalysed by phosphatidate cytidylyltransferase: cdsA (CPF_1949).
- Phosphatidate <=> 1-Acyl-sn-glycerol 3-phosphate. Phosphatidate + CoA <=> 1-Acyl-sn-glycerol 3-phosphate + Acyl-CoA (R02241, EC 2.3.1.51). Catalysed by 1-acyl-sn-glycerol-3-phosphate acyltransferase: plsD (CPF_1526), CPF_1671.
- Phosphatidylcholine <=> 1,2-Diacyl-sn-glycerol. Phosphatidylcholine + H2O <=> 1,2-Diacyl-sn-glycerol + Choline phosphate (R01312, EC 3.1.4.3). Catalysed by phospholipase C / alpha-toxin: plc (CPF_0042).
- 1,2-Diacyl-sn-glycerol <=> Phosphatidate. ATP + 1,2-Diacyl-sn-glycerol <=> ADP + Phosphatidate (R02240, EC 2.7.1.107). Catalysed by diacylglycerol kinase (ATP): CPF_2274.
- Phosphatidylethanolamine <=> 1,2-Diacyl-sn-glycerol. Phosphatidylethanolamine + H2O <=> 1,2-Diacyl-sn-glycerol + Ethanolamine phosphate (R02052, EC 3.1.4.3). Catalysed by phospholipase C / alpha-toxin: plc.
- ADP <=> ATP. ATP + NDP <=> ADP + Nucleoside triphosphate (R00331, EC 2.7.4.6). Catalysed by nucleoside-diphosphate kinase: CPF_2227.
- L-Glutamate 5-semialdehyde <=> L-Glutamyl 5-phosphate. L-Glutamate 5-semialdehyde + Orthophosphate + NADP+ <=> L-Glutamyl 5-phosphate + NADPH + H+ (R03313, EC 1.2.1.41). Catalysed by glutamate-5-semialdehyde dehydrogenase: proA (CPF_2903).
- S-Adenosylmethioninamine + Putrescine <=> Spermidine. S-Adenosylmethioninamine + Putrescine <=> 5'-Methylthioadenosine + Spermidine (R01920, EC 2.5.1.16). Catalysed by spermidine synthase: speE (CPF_0529).
- sn-Glycerol 3-phosphate <=> Glycerone phosphate. sn-Glycerol 3-phosphate + NAD+ <=> Glycerone phosphate + NADH + H+ (R00842, EC 1.1.1.94). Catalysed by glycerol-3-phosphate dehydrogenase (NAD(P)+): CPF_2007.
- sn-Glycerol 3-phosphate <=> Glycerone phosphate. sn-Glycerol 3-phosphate + NADP+ <=> Glycerone phosphate + NADPH + H+ (R00844, EC 1.1.1.94). Catalysed by glycerol-3-phosphate dehydrogenase (NAD(P)+): CPF_2007.
- sn-Glycerol 3-phosphate <=> Glycerone phosphate. sn-Glycerol 3-phosphate + FAD <=> Glycerone phosphate + FADH2 (R00848, EC 1.1.5.3). Catalysed by glycerol-3-phosphate dehydrogenase: CPF_0411, CPF_2875.
- D-Ribulose 5-phosphate <=> D-Xylulose 5-phosphate (R01529, EC 5.1.3.1). Catalysed by ribulose-phosphate 3-epimerase: rpe (CPF_1989).
- D-Fructose 6-phosphate <=> D-Fructose 1,6-bisphosphate. ATP + D-Fructose 6-phosphate <=> ADP + D-Fructose 1,6-bisphosphate (R00756, EC 2.7.1.11). Catalysed by 6-phosphofructokinase 1: pfkA (CPF_0350); ATP-dependent phosphofructokinase / diphosphate-dependent phosphofructokinase: CPF_1389, CPF_1718.
- D-Fructose 1,6-bisphosphate <=> Glycerone phosphate + D-Glyceraldehyde 3-phosphate (R01068, EC 4.1.2.13). Catalysed by fructose-bisphosphate aldolase, class II: CPF_0081, fba (CPF_1557).
- D-Glyceraldehyde 3-phosphate <=> Glycerone phosphate (R01015, EC 5.3.1.1). Catalysed by triosephosphate isomerase (TIM): tpiA (CPF_1509).
- D-Glyceraldehyde 3-phosphate <=> 3-Phospho-D-glyceroyl phosphate. D-Glyceraldehyde 3-phosphate + Orthophosphate + NAD+ <=> 3-Phospho-D-glyceroyl phosphate + NADH + H+ (R01061, EC 1.2.1.12). Catalysed by glyceraldehyde 3-phosphate dehydrogenase (phosphorylating): gap (CPF_1511).
- D-Glyceraldehyde 3-phosphate + D-Fructose 6-phosphate <=> D-Erythrose 4-phosphate + D-Xylulose 5-phosphate. D-Fructose 6-phosphate + D-Glyceraldehyde 3-phosphate <=> D-Erythrose 4-phosphate + D-Xylulose 5-phosphate (R01067, EC 2.2.1.1). Catalysed by transketolase: CPF_0292, CPF_0293.
- D-Glyceraldehyde 3-phosphate + Sedoheptulose 7-phosphate <=> D-Xylulose 5-phosphate + D-Ribose 5-phosphate. Sedoheptulose 7-phosphate + D-Glyceraldehyde 3-phosphate <=> D-Ribose 5-phosphate + D-Xylulose 5-phosphate (R01641, EC 2.2.1.1). Catalysed by transketolase: CPF_0292, CPF_0293.
- D-Ribose 5-phosphate <=> 5-Phospho-alpha-D-ribose 1-diphosphate. ATP + D-Ribose 5-phosphate <=> AMP + 5-Phospho-alpha-D-ribose 1-diphosphate (R01049, EC 2.7.6.1). Catalysed by ribose-phosphate pyrophosphokinase: prs (CPF_1800), prsA (CPF_2812).
- D-Ribose 5-phosphate <=> D-Ribulose 5-phosphate (R01056, EC 5.3.1.6). Catalysed by ribose 5-phosphate isomerase B: rpiB (CPF_2463).
- D-Glyceraldehyde 3-phosphate + Sedoheptulose 7-phosphate <=> D-Erythrose 4-phosphate + D-Fructose 6-phosphate. Sedoheptulose 7-phosphate + D-Glyceraldehyde 3-phosphate <=> D-Erythrose 4-phosphate + D-Fructose 6-phosphate (R08575, EC 2.2.1.2). Catalysed by transaldolase: CPF_0684.
- D-Fructose 6-phosphate <=> D-Fructose 1,6-bisphosphate. Diphosphate + D-Fructose 6-phosphate <=> Orthophosphate + D-Fructose 1,6-bisphosphate (R00764, EC 2.7.1.90). Catalysed by ATP-dependent phosphofructokinase / diphosphate-dependent phosphofructokinase: CPF_1389, CPF_1718.
- Deacetylcephalosporin C <=> Cephalosporin C. Cephalosporin C + H2O <=> Deacetylcephalosporin C + Acetate (R03062, EC 3.1.1.41). Catalysed by cephalosporin-C deacetylase: axe1 (CPF_1848).
- S-Adenosyl-L-methionine <=> S-Adenosylmethioninamine. S-Adenosyl-L-methionine + H+ <=> S-Adenosylmethioninamine + CO2 (R00178, EC 4.1.1.50). Catalysed by S-adenosylmethionine decarboxylase: speD (CPF_0527).
- L-Arginine <=> L-Citrulline. L-Arginine + H2O <=> L-Citrulline + Ammonia (R00552, EC 3.5.3.6). Catalysed by arginine deiminase: arcA (CPF_0161).
- L-Arginine <=> Agmatine. L-Arginine <=> Agmatine + CO2 (R00566, EC 4.1.1.19). Catalysed by arginine decarboxylase: CPF_0528.
- Agmatine <=> Putrescine. Agmatine + H2O <=> Putrescine + Urea (R01157, EC 3.5.3.11). Catalysed by agmatinase: speB (CPF_0530).
- D-Glucose 1-phosphate <=> alpha-D-Glucose 6-phosphate (R00959, EC 5.4.2.2). Catalysed by phosphoglucomutase: CPF_2127.
- alpha-D-Glucose 6-phosphate <=> beta-D-Glucose 6-phosphate (R02739, EC 5.3.1.9). Catalysed by glucose-6-phosphate isomerase: pgi (CPF_2549).
- D-Glucono-1,5-lactone 6-phosphate <=> 6-Phospho-D-gluconate. D-Glucono-1,5-lactone 6-phosphate + H2O <=> 6-Phospho-D-gluconate (R02035, EC 3.1.1.31). Catalysed by 6-phosphogluconolactonase: CPF_1232.
- alpha-D-Glucose 6-phosphate <=> beta-D-Fructose 6-phosphate (R02740, EC 5.3.1.9). Catalysed by glucose-6-phosphate isomerase: pgi.
- alpha-D-Glucose 6-phosphate <=> D-Fructose 6-phosphate (R13199, EC 5.3.1.9). Catalysed by glucose-6-phosphate isomerase: pgi.
- D-Glucose 1-phosphate <=> D-Glucose 6-phosphate (R08639, EC 5.4.2.2). Catalysed by phosphoglucomutase: CPF_2127.
- D-Glucose 6-phosphate <=> D-Glucose. ATP + D-Glucose <=> ADP + D-Glucose 6-phosphate (R00299, EC 2.7.1.2). Catalysed by glucokinase: CPF_0076.
- D-Glucose 6-phosphate <=> D-Fructose 6-phosphate (R00771, EC 5.3.1.9). Catalysed by glucose-6-phosphate isomerase: pgi.
- myo-Inositol <=> 2,4,6/3,5-Pentahydroxycyclohexanone. myo-Inositol + NAD+ <=> 2,4,6/3,5-Pentahydroxycyclohexanone + NADH + H+ (R01183, EC 1.1.1.18). Catalysed by myo-inositol 2-dehydrogenase / D-chiro-inositol 1-dehydrogenase: CPF_0085, CPF_0088.
- Starch <=> D-Glucose 1-phosphate. Starch + Orthophosphate <=> Amylose + D-Glucose 1-phosphate (R02111, EC 2.4.1.1). Catalysed by glycogen phosphorylase: glgP (CPF_2646); 4-alpha-glucanotransferase: malQ (CPF_2647); pullulanase: CPF_1087, pulA (CPF_1803), CPF_1839.
- Starch <=> Maltose + Dextrin. Starch <=> Dextrin + Maltose (R02112, EC 3.2.1.133). Catalysed by cyclomaltodextrinase / maltogenic alpha-amylase / neopullulanase: CPF_0802.
- Maltodextrin <=> Maltose. Maltodextrin + H2O <=> Maltose (R11262, EC 3.2.1.133). Catalysed by cyclomaltodextrinase / maltogenic alpha-amylase / neopullulanase: CPF_0802.
- alpha,alpha-Trehalose <=> D-Glucose. alpha,alpha-Trehalose + Orthophosphate <=> D-Glucose + beta-D-Glucose 1-phosphate (R02727, EC 2.4.1.64). Catalysed by alpha,alpha-trehalose phosphorylase: CPF_1117.
- L-Threonine <=> 2-Oxobutanoate. L-Threonine <=> 2-Oxobutanoate + Ammonia (R00996, EC 4.3.1.19). Catalysed by threonine dehydratase: tdcB.
- Aminofructose 6-phosphate <=> Iminoerythrose 4-phosphate. Aminofructose 6-phosphate + D-Ribose 5-phosphate <=> Iminoerythrose 4-phosphate + Sedoheptulose 7-phosphate (R06590, EC 2.2.1.1). Catalysed by transketolase: CPF_0292, CPF_0293.
- AMP <=> ADP. ATP + AMP <=> 2 ADP (R00127, EC 2.7.4.3). Catalysed by adenylate kinase: adk (CPF_2693).
- IMP <=> 1-(5'-Phosphoribosyl)-5-formamido-4-imidazolecarboxamide. IMP + H2O <=> 1-(5'-Phosphoribosyl)-5-formamido-4-imidazolecarboxamide (R01127, EC 3.5.4.10). Catalysed by phosphoribosylaminoimidazolecarboxamide formyltransferase / IMP cyclohydrolase: purH (CPF_0677).
- IMP <=> Xanthosine 5'-phosphate. IMP + NAD+ + H2O <=> Xanthosine 5'-phosphate + NADH + H+ (R01130, EC 1.1.1.205). Catalysed by IMP dehydrogenase: guaB (CPF_2558).
- Xanthosine 5'-phosphate <=> Xanthine. Xanthosine 5'-phosphate + Diphosphate <=> Xanthine + 5-Phospho-alpha-D-ribose 1-diphosphate (R02142, EC 2.4.2.22, 2.4.2.8). Catalysed by hypoxanthine phosphoribosyltransferase: hpt2 (CPF_2216), hpt1 (CPF_2787); xanthine phosphoribosyltransferase: xpt (CPF_0319), xpt (CPF_1498).
- Xanthosine 5'-phosphate <=> Xanthosine. Xanthosine 5'-phosphate + H2O <=> Xanthosine + Orthophosphate (R02719, EC 3.1.3.5). Catalysed by 2',3'-cyclic-nucleotide 2'-phosphodiesterase / 3'-nucleotidase / 5'-nucleotidase: CPF_2206, CPF_2207.
- Xanthosine <=> Xanthine. Xanthosine + Orthophosphate <=> Xanthine + alpha-D-Ribose 1-phosphate (R02297, EC 2.4.2.1). Catalysed by purine-nucleoside phosphorylase: CPF_0386, punA (CPF_2818); purine-nucleoside phosphorylase: deoD (CPF_1652).
- L-Asparagine <=> L-Aspartate. ATP + L-Aspartate + Ammonia <=> AMP + Diphosphate + L-Asparagine (R00483, EC 6.3.1.1). Catalysed by aspartate--ammonia ligase: asnA (CPF_2233).
- L-Asparagine <=> L-Aspartate. L-Asparagine + H2O <=> L-Aspartate + Ammonia (R00485, EC 3.5.1.1). Catalysed by L-asparaginase: CPF_2005.
- (S)-Lactate <=> Pyruvate. (S)-Lactate + NAD+ <=> Pyruvate + NADH + H+ (R00703, EC 1.1.1.27). Catalysed by L-lactate dehydrogenase: ldh (CPF_0098).
- Ethanol <=> Acetaldehyde. Ethanol + NAD+ <=> Acetaldehyde + NADH + H+ (R00754, EC 1.1.1.1). Catalysed by acetaldehyde dehydrogenase / alcohol dehydrogenase: adhE (CPF_2855); alcohol dehydrogenase: CPF_0451.
- 5-Phosphoribosylamine <=> 5-Phospho-alpha-D-ribose 1-diphosphate. 5-Phosphoribosylamine + Diphosphate + L-Glutamate <=> L-Glutamine + 5-Phospho-alpha-D-ribose 1-diphosphate + H2O (R01072, EC 2.4.2.14). Catalysed by amidophosphoribosyltransferase: purF (CPF_0674).
- L-Leucine <=> 4-Methyl-2-oxopentanoate. L-Leucine + 2-Oxoglutarate <=> 4-Methyl-2-oxopentanoate + L-Glutamate (R01090, EC 2.6.1.42). Catalysed by branched-chain amino acid aminotransferase: ilvE.
- Butanoyl-CoA <=> Crotonoyl-CoA. Butanoyl-CoA + NAD+ <=> Crotonoyl-CoA + NADH + H+ (R01171, EC 1.3.1.44). Catalysed by enoyl-[acyl-carrier protein] reductase / trans-2-enoyl-CoA reductase (NAD+): CPF_2331.
- Butanoyl-CoA <=> Crotonoyl-CoA. Butanoyl-CoA + FAD <=> FADH2 + Crotonoyl-CoA (R01175, EC 1.3.8.1). Catalysed by butyryl-CoA dehydrogenase: CPF_0092, bcd (CPF_2584).
- alpha-D-Glucose <=> beta-D-Glucose (R01602, EC 5.1.3.3). Catalysed by aldose 1-epimerase: CPF_1551.
- beta-D-Glucose <=> beta-D-Glucose 6-phosphate. ATP + beta-D-Glucose <=> ADP + beta-D-Glucose 6-phosphate (R01600, EC 2.7.1.2). Catalysed by glucokinase: CPF_0076.
- Apo-[acyl-carrier protein] <=> Acyl-carrier protein. CoA + Apo-[acyl-carrier protein] <=> Adenosine 3',5'-bisphosphate + Acyl-carrier protein (R01625, EC 2.7.8.7). Catalysed by holo-[acyl-carrier protein] synthase: acpS (CPF_0287).
- alpha-D-Glucose <=> alpha-D-Glucose 6-phosphate. ATP + alpha-D-Glucose <=> ADP + alpha-D-Glucose 6-phosphate (R01786, EC 2.7.1.2). Catalysed by glucokinase: CPF_0076.
- (S)-3-Hydroxybutanoyl-CoA <=> Crotonoyl-CoA. (S)-3-Hydroxybutanoyl-CoA <=> Crotonoyl-CoA + H2O (R03026, EC 4.2.1.150). Catalysed by short-chain-enoyl-CoA hydratase: CPF_0090, crt (CPF_2585).
- (S)-2-Methylbutanoyl-CoA <=> 2-Methylbut-2-enoyl-CoA. (S)-2-Methylbutanoyl-CoA + Acceptor <=> 2-Methylbut-2-enoyl-CoA + Reduced acceptor (R03172, EC 1.3.8.1). Catalysed by butyryl-CoA dehydrogenase: CPF_0092, bcd.
- 5-Phosphoribosylamine <=> 5'-Phosphoribosylglycinamide. ATP + 5-Phosphoribosylamine + Glycine <=> ADP + Orthophosphate + 5'-Phosphoribosylglycinamide (R04144, EC 6.3.4.13). Catalysed by phosphoribosylamine---glycine ligase: purD (CPF_0678).
- 5'-Phosphoribosylglycinamide <=> 5'-Phosphoribosyl-N-formylglycinamide. 10-Formyltetrahydrofolate + 5'-Phosphoribosylglycinamide <=> Tetrahydrofolate + 5'-Phosphoribosyl-N-formylglycinamide (R04325, EC 2.1.2.2). Catalysed by phosphoribosylglycinamide formyltransferase 1: purN (CPF_0676).
- 5'-Phosphoribosyl-N-formylglycinamide <=> 2-(Formamido)-N1-(5'-phosphoribosyl)acetamidine. ATP + 5'-Phosphoribosyl-N-formylglycinamide + L-Glutamine + H2O <=> ADP + Orthophosphate + 2-(Formamido)-N1-(5'-phosphoribosyl)acetamidine + L-Glutamate (R04463, EC 6.3.5.3). Catalysed by phosphoribosylformylglycinamidine synthase: CPF_0671.
- 2-(Formamido)-N1-(5'-phosphoribosyl)acetamidine <=> Aminoimidazole ribotide. ATP + 2-(Formamido)-N1-(5'-phosphoribosyl)acetamidine <=> ADP + Orthophosphate + Aminoimidazole ribotide (R04208, EC 6.3.3.1). Catalysed by phosphoribosylformylglycinamidine cyclo-ligase: purM (CPF_0675).
- 5-Carboxyamino-1-(5-phospho-D-ribosyl)imidazole <=> 1-(5-Phospho-D-ribosyl)-5-amino-4-imidazolecarboxylate (R07405, EC 5.4.99.18). Catalysed by 5-(carboxyamino)imidazole ribonucleotide mutase: purE (CPF_0672).
- 1-(5-Phospho-D-ribosyl)-5-amino-4-imidazolecarboxylate <=> 1-(5'-Phosphoribosyl)-5-amino-4-(N-succinocarboxamide)-imidazole. ATP + 1-(5-Phospho-D-ribosyl)-5-amino-4-imidazolecarboxylate + L-Aspartate <=> ADP + Orthophosphate + 1-(5'-Phosphoribosyl)-5-amino-4-(N-succinocarboxamide)-imidazole (R04591, EC 6.3.2.6). Catalysed by phosphoribosylaminoimidazole-succinocarboxamide synthase: purC (CPF_0673).
- 1-(5'-Phosphoribosyl)-5-amino-4-(N-succinocarboxamide)-imidazole <=> 1-(5'-Phosphoribosyl)-5-amino-4-imidazolecarboxamide. 1-(5'-Phosphoribosyl)-5-amino-4-(N-succinocarboxamide)-imidazole <=> Fumarate + 1-(5'-Phosphoribosyl)-5-amino-4-imidazolecarboxamide (R04559, EC 4.3.2.2). Catalysed by adenylosuccinate lyase: purB (CPF_1922).
- 1-(5'-Phosphoribosyl)-5-amino-4-imidazolecarboxamide <=> 1-(5'-Phosphoribosyl)-5-formamido-4-imidazolecarboxamide. 10-Formyltetrahydrofolate + 1-(5'-Phosphoribosyl)-5-amino-4-imidazolecarboxamide <=> Tetrahydrofolate + 1-(5'-Phosphoribosyl)-5-formamido-4-imidazolecarboxamide (R04560, EC 2.1.2.3). Catalysed by phosphoribosylaminoimidazolecarboxamide formyltransferase / IMP cyclohydrolase: purH.
- UDP-glucose <=> D-Glucose 1-phosphate. UTP + D-Glucose 1-phosphate <=> Diphosphate + UDP-glucose (R00289, EC 2.7.7.9). Catalysed by UTP--glucose-1-phosphate uridylyltransferase: galU (CPF_0483), galU (CPF_0487).
- D-Fructose <=> D-Fructose 6-phosphate. ATP + D-Fructose <=> ADP + D-Fructose 6-phosphate (R00760, EC 2.7.1.4). Catalysed by fructokinase: scrK (CPF_0734), CPF_1782.
- Sucrose <=> D-Fructose. Sucrose + H2O <=> D-Fructose + D-Glucose (R00801, EC 3.2.1.20, 3.2.1.26). Catalysed by alpha-glucosidase: CPF_0421, CPF_2333, CPF_2648; beta-fructofuranosidase: CPF_1783.
- Sinigrin-6-phosphate + H2O <=> Allyl isothiocyanate + Sulfate + D-Glucose 6-phosphate (R13792, EC 3.2.1.86). Catalysed by 6-phospho-beta-glucosidase: CPF_2609.

Other genes on the map
- ppdK (CPF_2268): pyruvate, phosphate dikinase [K01006; EC 2.7.9.1]
- plsX (CPF_1974): fatty acid/phospholipid synthesis protein PlsX [K03621; EC 2.3.1.274]

This pathway is Biosynthesis of secondary metabolites - Clostridium perfringens ATCC 13124.
KEGG pathway cpf01110

Modules complete in this genome
- Cysteine biosynthesis, serine => cysteine (M00021)
- dTDP-L-Rha biosynthesis, Glc-1P => dTDP-L-Rha (M00793)

Related pathways
- Glycolysis / Gluconeogenesis; Pentose phosphate pathway; Ascorbate and aldarate metabolism; Arginine biosynthesis; Purine metabolism; Alanine, aspartate and glutamate metabolism; Glycine, serine and threonine metabolism; Monobactam biosynthesis; Cysteine and methionine metabolism; Valine, leucine and isoleucine degradation; Valine, leucine and isoleucine biosynthesis; Lysine biosynthesis; Penicillin and cephalosporin biosynthesis; Carbapenem biosynthesis; Histidine metabolism; Tryptophan metabolism; Phenylalanine, tyrosine and tryptophan biosynthesis; Cyanoamino acid metabolism; Starch and sucrose metabolism; Streptomycin biosynthesis; Polyketide sugar unit biosynthesis; Acarbose and validamycin biosynthesis; Glycerophospholipid metabolism; Glyoxylate and dicarboxylate metabolism; Butanoate metabolism; Riboflavin metabolism; Pantothenate and CoA biosynthesis; Porphyrin metabolism; Terpenoid backbone biosynthesis; Biosynthesis of vancomycin group antibiotics
